One subsystem of 28037.212 (emmamglass/ProbioticsAndWomensHealth), a genome-scale metabolic model of Streptococcus mitis: 22 reactions and 31 genes.
The model file names no subsystems; reactions are grouped by the subsystem or pathway that their identifiers have in BiGG, VMH, KEGG or MetaCyc, so a group may be only a fragment of its pathway.
The model names genes by KEGG entries, such as strn:SNAG_0119. These are probably homologs, not this organism's own genes.

reaction | equation | compartment | EC | gene rule | PMID
Aldose 1-epimerase | D-Glucose <-> beta-D-Glucose | cytosol | 5.1.3.3 | strn:SNAG_0119 or ssv:SSU98_0443 or bvo:Pan97_34940 | -
Glucokinase | ATP + beta-D-Glucose <-> beta-D-Glucose 6-phosphate + ADP + H+ | cytosol | 2.7.1.1, 2.7.1.2 | sje:AAV35_002755 or cbe:Cbei_4565 or myl:C3E77_01360 or fmo:C4N19_01680 or sgw:D7D53_05565 | -
Glucose-6-Phosphate Isomerase | D-glucose-6-phosphate <-> beta-D-Glucose 6-phosphate | cytosol | 5.1.3.15, 5.3.1.9 | smb:smi_0157 | -
Glucose-6-Phosphate Isomerase | beta-D-Glucose 6-phosphate <-> D-fructose-6-phosphate | cytosol | 5.3.1.9 | smb:smi_0157 | -
Salicin 6-phosphate glucohydrolase | Salicin-6P + H2O <-> Saligenin + beta-D-Glucose 6-phosphate | cytosol | 3.2.1.86 | sgw:D7D53_00150 | -
Arbutin 6-phosphate glucohydrolase | Arbutin-6P + H2O <-> Quinol + beta-D-Glucose 6-phosphate | cytosol | 3.2.1.86 | sgw:D7D53_00150 | -
Phosphoglucomutase | Glucose-1-phosphate <-> D-glucose-6-phosphate | cytosol | 5.4.2.2, 5.4.2.5 | std:SPPN_07340 or salx:SALLE_v1c03860 | -
ALCOHOL-DEHYDROG-RXN | Ethanol + NAD <-> NADH + H+ + Acetaldehyde | cytosol | 1.1.1.1, 1.1.1.71 | std:SPPN_10495 or sgw:D7D53_08255 or smb:smi_0275 or spng:HMPREF1038_02167 or ene:ENT_01630 | -
Alpha-D-Glucose-1-Phosphate Phosphohydrolase | H2O + Glucose-1-phosphate -> Phosphate + ALPHA-D-GLUCOSE | cytosol | 3.1.3.10 | snt:SPT_1884 | -
ATP:alpha-D-glucose 6-phosphotransferase | ATP + ALPHA-D-GLUCOSE <-> 6-O-phosphonato-alpha-D-glucopyranose + ADP + H+ | cytosol | 2.7.1.1, 2.7.1.2 | sje:AAV35_002755 or cbe:Cbei_4565 or myl:C3E77_01360 or fmo:C4N19_01680 or sgw:D7D53_05565 | -
RXN-6182 | 6-O-phosphonato-alpha-D-glucopyranose <-> 6-O-phosphonato-beta-D-fructofuranose | cytosol | 5.3.1.9 | smb:smi_0157 | -
6-phosphofructokinase | ATP + 6-O-phosphonato-beta-D-fructofuranose <-> ADP + H+ + 1,6-di-O-phosphonato-beta-D-fructofuranose | cytosol | 2.7.1.11 | sgw:D7D53_03500 | -
1,6-Diphosphofructose aldolase | 1,6-di-O-phosphonato-beta-D-fructofuranose <-> Glycerone-phosphate + Glyceraldehyde3-phosphate | cytosol | 4.1.2.13 | stv:V470_06985 | -
Triosephosphate Isomerase | Glyceraldehyde3-phosphate <-> Glycerone-phosphate | cytosol | 5.3.1.1 | sgw:D7D53_01530 | -
3-phosphoglyceraldehyde dehydrogenase | NAD + Phosphate + Glyceraldehyde3-phosphate <-> NADH + H+ + 1,3-Bisphospho-D-glycerate | cytosol | 1.2.1.12, 1.2.1.59 | sgo:SGO_0207 | -
3-PGK | 3-Phosphoglycerate + ATP <-> 1,3-Bisphospho-D-glycerate + ADP | cytosol | 2.7.2.3 | spw:SPCG_0477 or dsd:GD606_04755 | -
D-glyceraldehyde 3-phosphate:NADP+ oxidoreductase | H2O + NADP + Glyceraldehyde3-phosphate <-> NADPH + 2 H+ + 3-Phosphoglycerate | cytosol | 1.2.1.9 | sjj:SPJ_1057 | -
2-Phospho-D-glycerate 2,3-phosphomutase | 3-Phosphoglycerate <-> 2-Phospho-D-glycerate | cytosol | 5.4.2.1, 5.4.2.11, 5.4.2.12 | spn:SP_1655 | -
14-3-2-protein | 2-Phospho-D-glycerate <-> H2O + Phosphoenolpyruvate | cytosol | 4.2.1.11 | spn:SP_1128 | -
ATP:pyruvate 2-O-phosphotransferase | ADP + Phosphoenolpyruvate + H+ <-> ATP + Pyruvate | cytosol | 2.7.1.40 | smb:smi_1005 | -
pyruvate dehydrogenase E1 component alpha subunit | Pyruvate + TPP + H+ -> CO2 + 2-Hydroxyethyl-ThPP | cytosol | 1.2.4.1, 2.2.1.6, 4.1.1.1 | spn:SP_0446 or smb:smi_1825 | -
(S)-Lactate:NAD+ oxidoreductase | L-Lactate + NAD <-> NADH + Pyruvate + H+ | cytosol | 1.1.1.27 | sgw:D7D53_04800 | -

Genes: spn:SP_0446, smb:smi_1825, spw:SPCG_0477, dsd:GD606_04755, sje:AAV35_002755, cbe:Cbei_4565, myl:C3E77_01360, fmo:C4N19_01680, sgw:D7D53_05565, smb:smi_0157, stv:V470_06985, smb:smi_1005, strn:SNAG_0119, ssv:SSU98_0443, bvo:Pan97_34940, spn:SP_1655, std:SPPN_07340, salx:SALLE_v1c03860, std:SPPN_10495, sgw:D7D53_08255, smb:smi_0275, spng:HMPREF1038_02167, ene:ENT_01630, snt:SPT_1884, sgo:SGO_0207, sgw:D7D53_03500, sgw:D7D53_01530, sgw:D7D53_00150, sjj:SPJ_1057, sgw:D7D53_04800, spn:SP_1128

Subsystem: Glycolysis / Gluconeogenesis